# Histidine metabolism - Campylobacter lari NCTC 11845
KEGG pathway cln00340
Organism: Campylobacter lari NCTC 11845 (Prokaryotes > Bacteria > Campylobacterota > Campylobacter)
Projected from a reference pathway through KEGG orthologs, so not all of it need apply to this organism.
Class: Metabolism > Amino acid metabolism

[Histidine biosynthesis, PRPP => histidine (module M00026, complete in this genome)]
(1) 5-Phospho-alpha-D-ribose 1-diphosphate <=> 1-(5-Phospho-D-ribosyl)-ATP. 1-(5-Phospho-D-ribosyl)-ATP + Diphosphate <=> ATP + 5-Phospho-alpha-D-ribose 1-diphosphate (R01071, EC 2.4.2.17). Catalysed by ATP phosphoribosyltransferase: hisG(L) (UPTC3659_0116).
(2) 1-(5-Phospho-D-ribosyl)-ATP => Phosphoribosyl-AMP. 1-(5-Phospho-D-ribosyl)-ATP + H2O <=> Phosphoribosyl-AMP + Diphosphate (R04035, EC 3.6.1.31). Catalysed by phosphoribosyl-AMP cyclohydrolase / phosphoribosyl-ATP pyrophosphohydrolase: hisIE (UPTC3659_0122).
(3) Phosphoribosyl-AMP => 5-(5-Phospho-D-ribosylaminoformimino)-1-(5-phosphoribosyl)-imidazole-4-carboxamide. Phosphoribosyl-AMP + H2O <=> 5-(5-Phospho-D-ribosylaminoformimino)-1-(5-phosphoribosyl)-imidazole-4-carboxamide (R04037, EC 3.5.4.19). Catalysed by phosphoribosyl-AMP cyclohydrolase / phosphoribosyl-ATP pyrophosphohydrolase: hisIE.
(4) 5-(5-Phospho-D-ribosylaminoformimino)-1-(5-phosphoribosyl)-imidazole-4-carboxamide <=> N-(5'-Phospho-D-1'-ribulosylformimino)-5-amino-1-(5''-phospho-D-ribosyl)-4-imidazolecarboxamide (R04640, EC 5.3.1.16). Catalysed by phosphoribosylformimino-5-aminoimidazole carboxamide ribotide isomerase: hisA (UPTC3659_0120).
(5) N-(5'-Phospho-D-1'-ribulosylformimino)-5-amino-1-(5''-phospho-D-ribosyl)-4-imidazolecarboxamide => D-erythro-1-(Imidazol-4-yl)glycerol 3-phosphate. N-(5'-Phospho-D-1'-ribulosylformimino)-5-amino-1-(5''-phospho-D-ribosyl)-4-imidazolecarboxamide + L-Glutamine <=> D-erythro-1-(Imidazol-4-yl)glycerol 3-phosphate + 1-(5'-Phosphoribosyl)-5-amino-4-imidazolecarboxamide + L-Glutamate (R04558, EC 4.3.2.10). Catalysed by imidazole glycerol-phosphate synthase subunit HisF: hisF (UPTC3659_0121); imidazole glycerol-phosphate synthase subunit HisH: hisH (UPTC3659_0119).
(6) D-erythro-1-(Imidazol-4-yl)glycerol 3-phosphate => 3-(Imidazol-4-yl)-2-oxopropyl phosphate. D-erythro-1-(Imidazol-4-yl)glycerol 3-phosphate <=> 3-(Imidazol-4-yl)-2-oxopropyl phosphate + H2O (R03457, EC 4.2.1.19). Catalysed by imidazoleglycerol-phosphate dehydratase / histidinol-phosphatase: hisBJ (UPTC3659_0118).
(7) 3-(Imidazol-4-yl)-2-oxopropyl phosphate <=> L-Histidinol phosphate. L-Histidinol phosphate + 2-Oxoglutarate <=> 3-(Imidazol-4-yl)-2-oxopropyl phosphate + L-Glutamate (R03243, EC 2.6.1.9). Catalysed by histidinol-phosphate aminotransferase: hisC (UPTC3659_1568).
(8) L-Histidinol phosphate => L-Histidinol. L-Histidinol phosphate + H2O <=> L-Histidinol + Orthophosphate (R03013, EC 3.1.3.15). Catalysed by imidazoleglycerol-phosphate dehydratase / histidinol-phosphatase: hisBJ.
(9) L-Histidinol => L-Histidinal. L-Histidinol + NAD+ <=> L-Histidinal + NADH + H+ (R03012, EC 1.1.1.23). Catalysed by histidinol dehydrogenase: hisD (UPTC3659_0117).
(10) L-Histidinal => L-Histidine. L-Histidinal + H2O + NAD+ <=> L-Histidine + NADH + H+ (R01163, EC 1.1.1.23). Catalysed by histidinol dehydrogenase: hisD.

[Modules complete in this genome]
* Histidine biosynthesis, PRPP => histidine (M00026)
